A KEGG organism pathway
Organism: Bartonella sp. JB15 (Prokaryotes > Bacteria > Alphaproteobacteria > Bartonella)
Genes are placed on KEGG's reference pathway by orthology. The organism may not use every step.

Reactions
* D-Glucose 1-phosphate <=> UDP-glucose. UTP + D-Glucose 1-phosphate <=> Diphosphate + UDP-glucose (R00289, EC 2.7.7.9). Catalysed by UTP--glucose-1-phosphate uridylyltransferase: BJB15x_009560.
* D-Glucose 1-phosphate <=> alpha-D-Glucose 6-phosphate (R00959, EC 5.4.2.2). Catalysed by phosphoglucomutase: BJB15x_010070.

This pathway is Galactose metabolism - Bartonella sp. JB15.
KEGG pathway bart00052
Class: Metabolism > Carbohydrate metabolism
